A KEGG organism pathway
Organism: Ectopseudomonas mendocina NK-01 (Prokaryotes > Bacteria > other Gammaproteobacteria > Ectopseudomonas)
Projected from a reference pathway through KEGG orthologs, so not all of it need apply to this organism.

Reactions:
- L-4-Hydroxyphenylglycine + L-Arginine + L-Serine => Nocardicin G. 5 ATP + 3 L-4-Hydroxyphenylglycine + L-Arginine + L-Serine + H2O <=> 5 AMP + 5 Diphosphate + Nocardicin G + L-4-Hydroxyphenylglycyl-L-arginine (R10880). Catalysed by MbtH protein: MDS_1797.
- L-Aspartate => 4-Phospho-L-aspartate. ATP + L-Aspartate <=> ADP + 4-Phospho-L-aspartate (R00480, EC 2.7.2.4). Catalysed by aspartate kinase: MDS_1756.
- Sulfate => Adenylyl sulfate. ATP + Sulfate <=> Diphosphate + Adenylyl sulfate (R00529, EC 2.7.7.4). Catalysed by bifunctional enzyme CysN/CysC: MDS_0978; sulfate adenylyltransferase subunit 2: MDS_0977.
- Pyruvate + L-Aspartate 4-semialdehyde => (2S,4S)-4-Hydroxy-2,3,4,5-tetrahydrodipicolinate. L-Aspartate 4-semialdehyde + Pyruvate <=> (2S,4S)-4-Hydroxy-2,3,4,5-tetrahydrodipicolinate + H2O (R10147, EC 4.3.3.7). Catalysed by 4-hydroxy-tetrahydrodipicolinate synthase: MDS_3192, MDS_3701.
- (2S,4S)-4-Hydroxy-2,3,4,5-tetrahydrodipicolinate => 2,3,4,5-Tetrahydrodipicolinate. 2,3,4,5-Tetrahydrodipicolinate + NAD+ + H2O <=> (2S,4S)-4-Hydroxy-2,3,4,5-tetrahydrodipicolinate + NADH + H+ (R04198, EC 1.17.1.8). Catalysed by 4-hydroxy-tetrahydrodipicolinate reductase: MDS_3927.
- (2S,4S)-4-Hydroxy-2,3,4,5-tetrahydrodipicolinate => 2,3,4,5-Tetrahydrodipicolinate. 2,3,4,5-Tetrahydrodipicolinate + NADP+ + H2O <=> (2S,4S)-4-Hydroxy-2,3,4,5-tetrahydrodipicolinate + NADPH + H+ (R04199, EC 1.17.1.8). Catalysed by 4-hydroxy-tetrahydrodipicolinate reductase: MDS_3927.

Other genes on the map:
- MDS_1998: aspartate-semialdehyde dehydrogenase [K00133; EC 1.2.1.11]

The pathway described above: Monobactam biosynthesis - Ectopseudomonas mendocina NK-01
KEGG pathway pmk00261
Class: Metabolism > Biosynthesis of other secondary metabolites
